Biosynthesis of unsaturated fatty acids in Chlamydophila pneumoniae CWL029
Subsystem of Path2Models BMID000000141287, a genome-scale metabolic model of Chlamydophila pneumoniae CWL029. It holds 17 reactions and 5 genes.
The model assigns no subsystems; reactions are grouped by the KEGG pathway of their KEGG reaction, so a group may be only a fragment of its pathway. Arrows are two-way because the pipeline did not curate directions.

1. R07765, EC 1.3.1.93
   H(+) + NADH(2-) + (2E)-Octadecenoyl-[acp] <=> Octadecanoyl-[acyl-carrier protein] + NAD(+)  (intracellular)
   Genes: CPn0406

2. R07764, EC 4.2.1.134
   H2O + (2E)-Octadecenoyl-[acp] <=> 3-Hydroxyoctadecanoyl-[acp]  (intracellular)
   Genes: CPn0651

3. R07763, EC 1.1.1.100
   H(+) + 3-Oxostearoyl-[acp] + NADPH <=> 3-Hydroxyoctadecanoyl-[acp] + NADP(+)  (intracellular)
   Genes: CPn0296

4. R07759, EC 1.1.1.-, 1.1.1.211, 1.1.1.330
   H(+) + 3-oxooctadecanoyl-CoA(4-) + NADPH <=> 3-hydroxyoctadecanoyl-CoA(4-) + NADP(+)  (intracellular)
   Genes: CPn0296

5. R07762, EC 2.3.1.179, 2.3.1.199, 2.3.1.41
   CO(2) + 3-Oxostearoyl-[acp] + holo-[acyl-carrier protein] <=> carboxyacetyl-[acyl-carrier protein] + palmitoyl-[acyl-carrier protein]  (intracellular)
   Genes: CPn0916

6. R08273, EC 3.1.2.-
   H2O + (13Z,16Z)-Docosadi-13,16-enoyl-CoA <=> 2 H(+) + CoA + 13,16-Docosadienoic acid  (intracellular)
   Genes: CPn0654

7. R08188, EC 3.1.2.-
   H(+) + CoA + nervonate <=> (Z)-15-tetracosenoyl-CoA + H2O  (intracellular)
   Genes: CPn0654

8. R08187, EC 3.1.2.-
   H(+) + erucate + CoA <=> (13Z)-docos-13-enoyl-CoA + H2O  (intracellular)
   Genes: CPn0654

9. R08186, EC 3.1.2.-
   H(+) + CoA + gondoate <=> (11Z)-eicos-11-enoyl-CoA + H2O  (intracellular)
   Genes: CPn0654

10. R08185, EC 3.1.2.-
   H(+) + CoA + lignocerate <=> tetracosanoyl-CoA + H2O  (intracellular)
   Genes: CPn0654

11. R08184, EC 3.1.2.-
   H(+) + CoA + behenate <=> behenoyl-CoA + H2O  (intracellular)
   Genes: CPn0654

12. R08191, EC 3.1.2.-
   H2O + (7Z,10Z,13Z,16Z)-Docosatetraenoyl-CoA <=> 2 H(+) + CoA + adrenic acid  (intracellular)
   Genes: CPn0654

13. R08190, EC 3.1.2.-
   H2O + (11Z,14Z)-icosa-11,14-dienoyl-CoA <=> H(+) + eicosadienoate + CoA  (intracellular)
   Genes: CPn0654

14. R08189, EC 3.1.2.-
   H2O + (7Z,10Z,13Z,16Z,19Z)-Docosapentaenoyl-CoA <=> 2 H(+) + CoA + all-cis-7,10,13,16,19-docosapentaenoate  (intracellular)
   Genes: CPn0654

15. R08192, EC 3.1.2.-
   H2O + eicosatrienoyl-CoA <=> H(+) + CoA + eicosatrienoate  (intracellular)
   Genes: CPn0654

16. Palmitoyl-CoA hydrolase, EC 3.1.2.2, 3.1.2.22
   H2O + palmitoyl-CoA <=> H(+) + palmitate + CoA  (intracellular)

17. Stearoyl-CoA hydrolase, EC 3.1.2.2, 3.1.2.20
   H2O + stearoyl-CoA(4-) <=> H(+) + CoA + stearate  (intracellular)